Glycerophospholipid metabolism - Paenarthrobacter sp. YJN-5
KEGG pathway payj00564
Organism: Paenarthrobacter sp. YJN-5 (Prokaryotes > Bacteria > Actinomycetota > Paenarthrobacter)
Derived from the reference map by orthology, which does not show that the pathway is active here.
Only part of this genome's gene assignments is listed here.
Class: Metabolism > Lipid metabolism

[Reactions]
  CDP-diacylglycerol => Phosphatidylglycerophosphate. CDP-diacylglycerol + sn-Glycerol 3-phosphate <=> CMP + Phosphatidylglycerophosphate (R01801, EC 2.7.8.5). Catalysed by CDP-diacylglycerol---glycerol-3-phosphate 3-phosphatidyltransferase: pgsA (HMI59_13915).
  Phosphatidylglycerol => Cardiolipin. 2 Phosphatidylglycerol <=> Cardiolipin + Glycerol (R07390, EC 2.7.8.-). Catalysed by cardiolipin synthase A/B: cls (HMI59_02945).
